One subsystem of 2775506928_genes (wtscott31/megasphaera-mjr8396c-gem), a genome-scale metabolic model of Megasphaera sp. MJR8396C: 10 reactions and 3 genes.

- H2O + H+ + Adenine -> NH3 + HYXN in the cytosol. Adenine aminohydrolase (EC 3.5.4.2), encoded by 2776383107.
- PRPP + HYXN -> PPi + H+ + IMP in the cytosol. IMP:diphosphate phospho-D-ribosyltransferase (EC 2.4.2.8), encoded by 2776381555.
- PRPP + Adenine -> PPi + H+ + AMP in the cytosol. AMP:diphosphate phospho-D-ribosyltransferase (EC 2.4.2.8), encoded by 2776381555.
- PRPP + Guanine -> PPi + H+ + GMP in the cytosol. GMP:diphosphate 5-phospho-alpha-D-ribosyltransferase (EC 2.4.2.8), encoded by 2776381555.
- PRPP + XAN -> PPi + H+ + XMP in the cytosol. XMP:pyrophosphate phosphoribosyltransferase (EC 2.4.2.8), encoded by 2776381555 or 2776381891.
- PRPP + 5-Amino-4-imidazolecarboxyamide -> PPi + H+ + AICAR in the cytosol. 1-(5'-Phosphoribosyl)-5-amino-4-imidazolecarboxamide:pyrophosphate phosphoribosyltransferase (EC 2.4.2.7), no gene assigned.
- PPi + H+ + AICAR <-> PRPP + C04051 in the cytosol. adenine phosphoribosyltransferase (EC 2.4.2.7), no gene assigned.
- PRPP + Mercaptopurine <-> PPi + 6-Thioinosine 5'-monophosphate in the cytosol. 6-thioinosine 5'-monophosphate:diphosphate phospho-D-ribosyltransferase (EC 2.4.2.8), encoded by 2776381555.
- PRPP + 6-Methylmercaptopurine -> PPi + 6-Methylthioinosine-5'-monophosphate in the cytosol. 6-methylthiopurine 5'-monophosphate ribonucleotide:diphosphate phospho-D-ribosyltransferase (EC 2.4.2.8), encoded by 2776381555.
- PRPP + Thioguanine <-> PPi + 6-Thioguanosine monophosphate in the cytosol. 6-thioguanosine monophosphate:diphosphate phospho-D-ribosyltransferase (EC 2.4.2.8), encoded by 2776381555.

Genes: 2776381555, 2776383107, 2776381891

Subsystem: adenine salvage